One subsystem of NP_bin_49_pep (JianfengLiu1/Biohydrogen_GEMs_iMeta), a genome-scale metabolic model of an organism or community that the file does not name: 6 reactions and 4 genes.
The model file names no subsystems; reactions are grouped by the subsystem or pathway that their identifiers have in BiGG, VMH, KEGG or MetaCyc, so a group may be only a fragment of its pathway.

reaction | equation | compartment | EC | gene rule | PMID
3  nucleotidase  3  AMP | 3 AMP + H2O ⇌ Adenosine + Phosphate | cytosol | 3.1.3.6 | NP_bin_49_GM000784 | -
3  nucleotidase  3  UMP | 3 UMP + H2O ⇌ Phosphate + Uridine | cytosol | 3.1.3.6 | NP_bin_49_GM000784 | -
3  nucleotidase  guanosine 3  phosphate | Guanosine 3 phosphate + H2O ⇌ Guanosine + Phosphate | cytosol | 3.1.3.6 | NP_bin_49_GM000784 | -
Deoxycytidine kinase | ATP + Deoxycytidine → ADP + DCMP + H+ | cytosol | 2.7.1.145, 2.7.1.213, 2.7.1.74 | NP_bin_49_GM000194 | -
Deoxyinosine kinase | ATP + Deoxyinosine → ADP + DIMP C10H12N4O7P + H+ | cytosol | - | NP_bin_49_GM000259 | -
Phosphoribosylaminoimidazole synthetase | ATP + 2-(Formamido)-N1-(5-phospho-D-ribosyl)acetamidine → ADP + 5-amino-1-(5-phospho-D-ribosyl)imidazole + H+ + Phosphate | cytosol | 6.3.3.1 | NP_bin_49_GM000484 | -

Subsystem: Nucleotides and nucleic acids